BiGGr 562_58133: Glyoxylate Metabolism
Organism: Escherichia coli (genome 562.58133)
5 reactions and 4 genes.
The model file names no subsystems; reactions are grouped by the subsystem or pathway that their identifiers have in BiGG, VMH, KEGG or MetaCyc, so a group may be only a fragment of its pathway.

reaction | equation | compartment | EC | gene rule | PMID
glycerate kinase | ATP(4-) + D-glycerate -> 3-phosphonato-D-glycerate(3-) + ADP(3-) + hydron | cytosol | 2.7.1.31 | ODIAKINP_03661 | -
glyoxalate carboligase | 2 glyoxylate + hydron -> 2-hydroxy-3-oxopropanoate + CO2 | cytosol | 4.1.1.47 | ODIAKINP_03667 | -
Glycolate dehydrogenase (NAD) | glyoxylate + hydron + NADH(2-) -> glycolate + NAD(1-) | cytosol | 1.1.1.26, 1.1.1.29, 1.1.1.79 | ODIAKINP_00233 or ODIAKINP_03119 | -
Glycolate dehydrogenase (NADP) | glyoxylate + hydron + NADPH(4-) -> glycolate + NADP(3-) | cytosol | 1.1.1.79 | ODIAKINP_03119 or ODIAKINP_00233 | -
Dehydroglycine Hydratase | dehydroglycinate + H2O + hydron -> glyoxylate + ammonium | cytosol | - | none (spontaneous) | -

Genes: ODIAKINP_03667, ODIAKINP_00233, ODIAKINP_03119, ODIAKINP_03661